Pathway: O-Antigen nucleotide sugar biosynthesis - Acidipropionibacterium acidipropionici CGMCC 1.2230
KEGG pathway aaci00541
Organism: Acidipropionibacterium acidipropionici CGMCC 1.2230 (Prokaryotes > Bacteria > Actinomycetota > Acidipropionibacterium)
The steps and any description are KEGG's general ones. This genome's genes are matched to them by orthology.
Class: Metabolism > Glycan biosynthesis and metabolism

## dTDP-L-Rha biosynthesis, Glc-1P => dTDP-L-Rha (module M00793, complete in this genome)
1) D-Glucose 1-phosphate => dTDP-glucose. dTTP + D-Glucose 1-phosphate <=> Diphosphate + dTDP-glucose (R02328, EC 2.7.7.24). Catalysed by glucose-1-phosphate thymidylyltransferase: ASQ49_01950, ASQ49_08745.
2) dTDP-glucose => dTDP-4-oxo-6-deoxy-D-glucose. dTDP-glucose <=> dTDP-4-oxo-6-deoxy-D-glucose + H2O (R06513, EC 4.2.1.46). Catalysed by dTDP-glucose 4,6-dehydratase: ASQ49_01955.
3) dTDP-4-oxo-6-deoxy-D-glucose <=> dTDP-4-dehydro-beta-L-rhamnose (R06514, EC 5.1.3.13). Catalysed by dTDP-4-dehydrorhamnose 3,5-epimerase/reductase: ASQ49_01960.
4) dTDP-4-dehydro-beta-L-rhamnose => dTDP-L-rhamnose. dTDP-L-rhamnose + NADP+ <=> dTDP-4-dehydro-beta-L-rhamnose + NADPH + H+ (R02777, EC 1.1.1.133). Catalysed by dTDP-4-dehydrorhamnose 3,5-epimerase/reductase: ASQ49_01960.

## Further reactions
- UDP-glucose => UDP-glucuronate. UDP-glucose + H2O + 2 NAD+ <=> UDP-glucuronate + 2 NADH + 2 H+ (R00286, EC 1.1.1.22). Catalysed by UDPglucose 6-dehydrogenase: ASQ49_15600.
- UDP-2-acetamido-3-amino-2,3-dideoxy-alpha-D-glucuronate => UDP-2,3-diacetamido-2,3-dideoxy-alpha-D-glucuronate. Acetyl-CoA + UDP-2-acetamido-3-amino-2,3-dideoxy-alpha-D-glucuronate <=> CoA + UDP-2,3-diacetamido-2,3-dideoxy-alpha-D-glucuronate (R10100, EC 2.3.1.201). Catalysed by UDP-2-acetamido-3-amino-2,3-dideoxy-glucuronate N-acetyltransferase: ASQ49_02485.
- D-Ribulose 5-phosphate <=> D-Arabinose 5-phosphate. D-Arabinose 5-phosphate <=> D-Ribulose 5-phosphate (R01530, EC 5.3.1.13). Catalysed by arabinose-5-phosphate isomerase: ASQ49_07065.
- UDP-N-acetyl-alpha-D-glucosamine <=> UDP-N-acetyl-D-mannosamine (R00420, EC 5.1.3.14). Catalysed by UDP-N-acetylglucosamine 2-epimerase (non-hydrolysing): ASQ49_02400.
- D-Mannose 1-phosphate <=> GDP-mannose. GTP + D-Mannose 1-phosphate <=> Diphosphate + GDP-mannose (R00885, EC 2.7.7.13). Catalysed by mannose-1-phosphate guanylyltransferase: ASQ49_09955.
- D-Glucose 1-phosphate <=> UDP-glucose. UTP + D-Glucose 1-phosphate <=> Diphosphate + UDP-glucose (R00289, EC 2.7.7.9). Catalysed by UTP--glucose-1-phosphate uridylyltransferase: ASQ49_00195.
- N-Acetyl-alpha-D-glucosamine 1-phosphate => UDP-N-acetyl-alpha-D-glucosamine. UTP + N-Acetyl-alpha-D-glucosamine 1-phosphate <=> Diphosphate + UDP-N-acetyl-alpha-D-glucosamine (R00416, EC 2.7.7.23). Catalysed by UDP-N-acetylglucosamine/UDP-N-acetylgalactosamine diphosphorylase: ASQ49_14135; bifunctional UDP-N-acetylglucosamine pyrophosphorylase / glucosamine-1-phosphate N-acetyltransferase: ASQ49_16250.

## Modules complete in this genome
- dTDP-L-Rha biosynthesis, Glc-1P => dTDP-L-Rha (M00793)
